Gut microbiome atlas model msp_0176: Nitrogen metabolism
Organism: Prevotella sp. P4-65 & P4-76 & P5-60 & P5-119 & P5-125 & CAG:592 (metagenomic species pangenome msp_0176)
4 reactions.
The model file names no subsystems; reactions are grouped by the subsystem or pathway that their identifiers have in BiGG, VMH, KEGG or MetaCyc, so a group may be only a fragment of its pathway.

reaction | equation | compartment | EC | gene rule | PMID
Nitrile aminohydrolase | 2 H2O + R-CN ⇌ NH3 + Carboxylic acid | cytosol | 3.5.5.1, 3.5.5.2, 3.5.5.5, 3.5.5.7 | - | -
ATP:carbamate phosphotransferase | ADP + Carbamoylphosphate → ATP + H+ + Carbamate | cytosol | 2.7.2.2 | - | -
ammonium-hydroxide:NADP+ oxidoreductase | H2O + 3 NAD + NH4OH → 3 NADH + 3 H+ + Nitrite | cytosol | 1.7.1.4 | - | -
ethylnitronate:oxygen 2-oxidoreductase (nitrite-forming) | O2 + FMNH2 + Ethylnitronate → H2O + FMN + Acetaldehyde + Nitrite | cytosol | 1.13.12.16 | - | -